Amino Sugar and Nucleotide Sugar Metabolism I (SMP0439927)

Organism: Pseudomonas alcaliphila 34
Category: Metabolite Pathway / Metabolic
Propagated by homology from SMP0000905

Summary
The synthesis of amino sugars and nucleotide sugars starts with the phosphorylation of N-Acetylmuramic acid (MurNac) through its transport from the periplasmic space to the cytoplasm. Once in the cytoplasm, MurNac and water undergo a reversible reaction through a N-acetylmuramic acid 6-phosphate etherase, producing a D-lactic acid and N-Acetyl-D-Glucosamine 6-phosphate. This latter compound can also be introduced into the cytoplasm through a phosphorylating PTS permase in the inner membrane that allows for the transport of N-Acetyl-D-glucosamine from the periplasmic space. N-Acetyl-D-Glucosamine 6-phosphate can also be obtained from chitin dependent reactions. Chitin is hydrated through a bifunctional chitinase to produce chitobiose. This in turn gets hydrated by a beta-hexosaminidase to produce N-acetyl-D-glucosamine. The latter undergoes an atp dependent phosphorylation leading to the production of N-Acetyl-D-Glucosamine 6-phosphate. N-Acetyl-D-Glucosamine 6-phosphate is then be deacetylated in order to produce Glucosamine 6-phosphate through a N-acetylglucosamine-6-phosphate deacetylase. This compound can either be isomerized or deaminated into Beta-D-fructofuranose 6-phosphate through a glucosamine-fructose-6-phosphate aminotransferase and a glucosamine-6-phosphate deaminase respectively. Glucosamine 6-phosphate undergoes a reversible reaction to glucosamine 1 phosphate through a phosphoglucosamine mutase. This compound is then acetylated through a bifunctional protein glmU to produce a N-Acetyl glucosamine 1-phosphate. N-Acetyl glucosamine 1-phosphate enters the nucleotide sugar synthesis by reacting with UTP and hydrogen ion through a bifunctional protein glmU releasing pyrophosphate and a Uridine diphosphate-N-acetylglucosamine.This compound can either be isomerized into a UDP-N-acetyl-D-mannosamine or undergo a reaction with phosphoenolpyruvic acid through UDP-N-acetylglucosamine 1-carboxyvinyltransferase releasing a phosphate and a UDP-N-Acetyl-alpha-D-glucosamine-enolpyruvate. UDP-N-acetyl-D-mannosamine undergoes a NAD dependent dehydrogenation through a UDP-N-acetyl-D-mannosamine dehydrogenase, releasing NADH, a hydrogen ion and a UDP-N-Acetyl-alpha-D-mannosaminuronate, This compound is then used in the production of enterobacterial common antigens. UDP-N-Acetyl-alpha-D-glucosamine-enolpyruvate is reduced through a NADPH dependent UDP-N-acetylenolpyruvoylglucosamine reductase, releasing a NADP and a UDP-N-acetyl-alpha-D-muramate. The latter is also involved in the D-glutamine and D-glutamate metabolism.